Results_151012_ethanol_0.25_iMM904_NADcorrected_1127_FTHFLm (tlawrence3/Tasmanian-Devil): Sterol Metabolism
Organism: Saccharomyces cerevisiae S288C
6 reactions and 1 gene.
The model file names no subsystems; reactions are grouped by the subsystem or pathway that their identifiers have in BiGG, VMH, KEGG or MetaCyc, so a group may be only a fragment of its pathway.

1. Cholestenol delta isomerase  lumped reaction, EC 5.3.3.5
   S Adenosyl L methionine + O2 + zymosterol -> S Adenosyl L homocysteine + Ergosta 5 7 22 24 28 tetraen 3beta ol + 2 H2O + H  (cytosol)

2. Episterol ester hydrolase  yeast specific  extracellular
   0.01 episterol ester yeast specific + H2O -> 0.01 episterol + H + 0.02 Hexadecanoate n C160 + 0.655 Hexadecenoate n C161 + 0.01 hexacosanoate n C260 + 0.03 octadecanoate n C180 + 0.27 octadecenoate n C181 + 0.015 tetradecanoate n C140  (extracellular space)
   Genes: YEH2 [YLR020C]

3. Ergosterol ester hydrolase  yeast specific  extracellular
   0.01 ergosterol ester yeast specific + H2O -> 0.01 Ergosterol + H + 0.02 Hexadecanoate n C160 + 0.655 Hexadecenoate n C161 + 0.01 hexacosanoate n C260 + 0.03 octadecanoate n C180 + 0.27 octadecenoate n C181 + 0.015 tetradecanoate n C140  (extracellular space)
   Genes: YEH2 [YLR020C]

4. Fecosterol ester hydrolase  yeast specific  extracellular
   0.01 fecosterol ester yeast specific + H2O -> 0.01 fecosterol + H + 0.02 Hexadecanoate n C160 + 0.655 Hexadecenoate n C161 + 0.01 hexacosanoate n C260 + 0.03 octadecanoate n C180 + 0.27 octadecenoate n C181 + 0.015 tetradecanoate n C140  (extracellular space)
   Genes: YEH2 [YLR020C]

5. Lanosterol ester hydrolase  yeast specific  extracellular
   H2O + 0.01 lanosterol ester yeast specific -> H + 0.02 Hexadecanoate n C160 + 0.655 Hexadecenoate n C161 + 0.01 hexacosanoate n C260 + 0.01 Lanosterol + 0.03 octadecanoate n C180 + 0.27 octadecenoate n C181 + 0.015 tetradecanoate n C140  (extracellular space)
   Genes: YEH2 [YLR020C]

6. Zymosterol ester hydrolase  yeast specific  extracellular
   H2O + 0.01 zymosterol ester yeast specific -> H + 0.02 Hexadecanoate n C160 + 0.655 Hexadecenoate n C161 + 0.01 hexacosanoate n C260 + 0.03 octadecanoate n C180 + 0.27 octadecenoate n C181 + 0.015 tetradecanoate n C140 + 0.01 zymosterol  (extracellular space)
   Genes: YEH2 [YLR020C]